Btheta.tcds.top5.gramNegN.cim8.manual (NoraBeier/cAAMsGEMs_of_SIHUMIx): Valine, leucine, and isoleucine metabolism
Organism: an organism or community that the file does not name
15 reactions and 9 genes.
The model file names no subsystems; reactions are grouped by the subsystem or pathway that their identifiers have in BiGG, VMH, KEGG or MetaCyc, so a group may be only a fragment of its pathway.

- 2-Oxobutanoate + H+ + Pyruvate -> (S)-2-Aceto-2-hydroxybutanoate + CO2 in the cytosol. 2-aceto-2-hydroxybutanoate synthase (EC 2.2.1.6), encoded by lcl_CP040530_1_prot_QMW87618_1_3289 or lcl_CP040530_1_prot_QMW89016_1_4833 or (lcl_CP040530_1_prot_QMW87618_1_3289 and lcl_CP040530_1_prot_QMW89016_1_4833).
- (S)-2-Aceto-2-hydroxybutanoate + H+ + NADPH <-> (R)-2,3-Dihydroxy-3-methylpentanoate + NADP+ in the cytosol. Ketol-acid reductoisomerase (2-Acetolactate) (EC 1.1.1.86), no gene assigned.
- (R)-2,3-Dihydroxy-3-methylpentanoate -> (S)-3-Methyl-2-oxopentanoate + H2O in the cytosol. Dihydroxy-acid dehydratase (2,3-dihydroxy-3-methylpentanoate) (EC 4.2.1.9), encoded by lcl_CP040530_1_prot_QMW89017_1_4834.
- 2-Oxoglutarate + L-Isoleucine <-> (S)-3-Methyl-2-oxopentanoate + L-Glutamate in the cytosol. Isoleucine transaminase (EC 2.6.1.42), encoded by lcl_CP040530_1_prot_QMW86256_1_1797.
- 2-Oxoglutarate + L-Leucine <-> 4-Methyl-2-oxopentanoate + L-Glutamate in the cytosol. Leucine transaminase (EC 2.6.1.42, 2.6.1.6, 2.6.1.67), encoded by lcl_CP040530_1_prot_QMW86256_1_1797.
- 2-Oxoglutarate + L-Valine <-> 3-Methyl-2-oxobutanoate + L-Glutamate in the cytosol. Valine transaminase (EC 2.6.1.42, 2.6.1.6), encoded by lcl_CP040530_1_prot_QMW86256_1_1797.
- 3-Methyl-2-oxobutanoate + Acetyl-CoA + H2O -> 3-Carboxy-3-hydroxy-4-methylpentanoate + CoA + H+ in the cytosol. 2-isopropylmalate synthase (EC 2.3.3.13), encoded by lcl_CP040530_1_prot_QMW88813_1_4611 or lcl_CP040530_1_prot_QMW89396_1_4608.
- 2-Isopropylmaleate + H2O <-> 3-Carboxy-3-hydroxy-4-methylpentanoate in the cytosol. 2-isopropylmalate hydratase (EC 4.2.1.33), encoded by lcl_CP040530_1_prot_QMW88811_1_4609 or lcl_CP040530_1_prot_QMW88812_1_4610 or (lcl_CP040530_1_prot_QMW88811_1_4609 and lcl_CP040530_1_prot_QMW88812_1_4610).
- H+ + 2 Pyruvate -> (S)-2-Acetolactate + CO2 in the cytosol. Acetolactate synthase (EC 2.2.1.6), encoded by lcl_CP040530_1_prot_QMW87618_1_3289 or lcl_CP040530_1_prot_QMW89016_1_4833 or (lcl_CP040530_1_prot_QMW87618_1_3289 and lcl_CP040530_1_prot_QMW89016_1_4833).
- (R)-2,3-Dihydroxy-3-methylbutanoate + NADP+ <-> (S)-2-Acetolactate + H+ + NADPH in the cytosol. Ketol-acid reductoisomerase (2,3-dihydroxy-3-methylbutanoate) (EC 1.1.1.383, 1.1.1.86), no gene assigned.
- (R)-2,3-Dihydroxy-3-methylbutanoate -> 3-Methyl-2-oxobutanoate + H2O in the cytosol. Dihydroxy-acid dehydratase (2,3-dihydroxy-3-methylbutanoate) (EC 4.2.1.9), encoded by lcl_CP040530_1_prot_QMW89017_1_4834.
- 3-Carboxy-2-hydroxy-4-methylpentanoate + NAD+ -> 3-Carboxy-4-methyl-2-oxopentanoate + H+ + NADH in the cytosol. 3-isopropylmalate dehydrogenase (EC 1.1.1.85), encoded by lcl_CP040530_1_prot_QMW88810_1_4607.
- 3-Carboxy-4-methyl-2-oxopentanoate + H+ -> 4-Methyl-2-oxopentanoate + CO2 in the cytosol. 2-Oxo-4-methyl-3-carboxypentanoate decarboxylation (EC 1.1.1.85), encoded by lcl_CP040530_1_prot_QMW88810_1_4607 (can also be spontaneous).
- 3-Carboxy-2-hydroxy-4-methylpentanoate <-> 2-Isopropylmaleate + H2O in the cytosol. 3-isopropylmalate dehydratase (EC 4.2.1.33), encoded by lcl_CP040530_1_prot_QMW88811_1_4609 or lcl_CP040530_1_prot_QMW88812_1_4610 or (lcl_CP040530_1_prot_QMW88811_1_4609 and lcl_CP040530_1_prot_QMW88812_1_4610).
- 2-Oxobutanoate + Hydroxy ethyl Thiamin diphosphate -> (S)-2-Aceto-2-hydroxybutanoate + Thiamine diphosphate in the cytosol. Isoleucine biosynthesi step i, encoded by lcl_CP040530_1_prot_QMW89016_1_4833.